Homologous recombination - Streptococcus dysgalactiae subsp. equisimilis 167
KEGG pathway sdq03440
Organism: Streptococcus dysgalactiae subsp. equisimilis 167 (Prokaryotes > Bacteria > Bacilli > Streptococcus)
Genes are placed on KEGG's reference pathway by orthology. The organism may not use every step.
Class: Genetic Information Processing > Replication and repair

Homologous recombination (HR) is essential for the accurate repair of DNA double-strand breaks (DSBs), potentially lethal lesions. HR takes place in the late S-G2 phase of the cell cycle and involves the generation of a single-stranded region of DNA, followed by strand invasion, formation of a Holliday junction, DNA synthesis using the intact strand as a template, branch migration and resolution. It is investigated that RecA/Rad51 family proteins play a central role. The breast cancer susceptibility protein Brca2 and the RecQ helicase BLM (Bloom syndrome mutated) are tumor suppressors that maintain genome integrity, at least in part, through HR.

## Genes
* recJ (SDSE167_1405): single-stranded-DNA-specific exonuclease [K07462; EC 3.1.-.-]
* SDSE167_1406: single-stranded-DNA-specific exonuclease [K07462; EC 3.1.-.-]
* SDSE167_1332: single strand binding protein [K03111]
* ssb2 (SDSE167_1941): single-stranded DNA-binding protein [K03111]
* SDSE167_0159: single-stranded DNA-binding protein [K03111]
* recF (SDSE167_2278): recombination protein F [K03629]
* recO (SDSE167_0043): DNA repair protein [K03584]
* recR (SDSE167_1572): recombination protein [K06187]
* recA (SDSE167_2186): recombinase A [K03553]
* ruvA (SDSE167_2190): Holliday junction DNA helicase [K03550]
* ruvB (SDSE167_0061): holliday junction DNA helicase [K03551; EC 5.6.2.4]
* SDSE167_0329: ATP-dependent DNA helicase [K03655; EC 5.6.2.4]
* SDSE167_0332: putative transcriptional regulator [K03655; EC 5.6.2.4]
* recG (SDSE167_1910): ATP-dependent DNA helicase [K03655; EC 5.6.2.4]
* recD (SDSE167_1953): exodeoxyribonuclease V subunit alpha [K03581; EC 3.1.11.5]
* dnaE (SDSE167_1209): DNA polymerase III [K02337; EC 2.7.7.7]
* polC (SDSE167_0255): DNA polymerase III [K03763; EC 2.7.7.7]
* dnaN (SDSE167_0002): DNA polymerase III subunit beta [K02338; EC 2.7.7.7]
* SDSE167_1511: DNA polymerase III subunits gamma and tau [K02343; EC 2.7.7.7]
* SDSE167_0492: DNA polymerase III subunit delta' [K02341; EC 2.7.7.7]
* dnaQ (SDSE167_1974): DNA polymerase III subunit epsilon [K02342; EC 2.7.7.7]
* priA (SDSE167_1754): primosome assembly protein [K04066; EC 5.6.2.4]
